645463.57 (emmamglass/PATHGENN): Exchange and demand reactions
Organism: Clostridioides difficile R20291
42 reactions.

Boundary reactions, extracellular, both ways: Cl-; Folate; L-Lysine; Riboflavin; PAN; L-Tyrosine; Phosphate; Co2+; L-Methionine; Nicotinamide; L-Tryptophan; L-Arginine; Mn2+; Cytosine; Ca2+; Na+; L-Glutamate; Mg; Pyridoxol; Fe2+; HYXN; Thyminose; K+; L-Valine; L-Proline; L-Isoleucine; L-Leucine; BIOT; L-Cysteine; L-Histidine; L-Alanine; L-Asparagine; L-Aspartate; L-Glutamine; Glycine; L-Phenylalanine; L-Serine; L-Threonine; D-Glucose.

Boundary reactions, cytosol, both ways: Nitrite; Sulfite.

Boundary reactions, cytosol, leaves the system: Biomass.